29380.14 (emmamglass/ProbioticsAndWomensHealth): Chloroalkane and chloroalkene degradation
Organism: Staphylococcus caprae
4 reactions and 9 genes.
The model file names no subsystems; reactions are grouped by the subsystem or pathway that their identifiers have in BiGG, VMH, KEGG or MetaCyc, so a group may be only a fragment of its pathway.
Gene identifiers with a prefix, such as std:SPPN_10495, appear to be sequence matches in KEGG and can belong to other species.

- cis-3-Chloro-2-propene-1-ol + NAD <=> cis-3-Chloroallyl aldehyde + NADH + H+ in the cytosol. cis-3-Chloro-2-propene-1-ol:NAD+ oxidoreductase (EC 1.1.1.1), encoded by std:SPPN_10495 or reh:H16_B1699 or bmyo:BG05_2495 or ene:ENT_01630.
- H2O + cis-3-Chloroallyl aldehyde => cis-3-Chloroacrylic acid + 3 H+ in the cytosol. rxn06890 (EC 1.2.1.3), encoded by scar:DWB96_04065 or scar:DWB96_04715 or scar:DWB96_02235 or sld:T261_0279.
- 2-Chloroethanal + H2O + NAD <=> Chloroacetic acid + NADH + 2 H+ in the cytosol. Chloroacetaldehyde:NAD+ oxidoreductase (EC 1.2.1.-, 1.2.1.3), encoded by scar:DWB96_04065 or scar:DWB96_04715 or scar:DWB96_02235 or sld:T261_0279.
- Ethyne + H2O + ATP + H+ + Reducedferredoxin <=> Ethylene + ADP + Phosphate + Oxidizedferredoxin in the cytosol. Reduced Ferredoxin:Acetylene Oxidoreductase (Atp-Hydrolysing) (EC 1.18.6.1), encoded by mfs:MFS40622_1279.

Genes: std:SPPN_10495, reh:H16_B1699, bmyo:BG05_2495, ene:ENT_01630, scar:DWB96_04065, scar:DWB96_04715, scar:DWB96_02235, sld:T261_0279, mfs:MFS40622_1279